Exchange/demand reaction in Salmonella enterica subsp enterica serovar Enteritidis str 08 0128
Subsystem of AGORA2 Salmonella enterica subsp enterica serovar Enteritidis str 08 0128, a genome-scale metabolic model of Salmonella enterica subsp enterica serovar Enteritidis str 08 0128, version 2.01. It holds 210 reactions and 101 genes.

reaction | equation | compartment | EC | gene rule | PMID
DM_atp_c_: Demand for ATP, Cytosolic | ATP + H2O -> ADP + H+ + phosphate | cytosol | - | - | -
dreplication: DNA replication | -> DNA replication | cytosol | - | unknown genes and YS5_RS0121585 and YS5_RS0119180 and YS5_RS0121220 and YS5_RS0113565 and YS5_RS0114560 and unknown gene and YS5_RS0121570 and YS5_RS0108835 and YS5_RS0108240 and YS5_RS0115405 and YS5_RS0121580 and YS5_RS0101495 and unknown gene and YS5_RS0121850 and YS5_RS0104365 and YS5_RS0122845 and unknown genes and YS5_RS0109620 and YS5_RS0108275 | -
pbiosynthesis: Protein biosynthesis | -> Protein biosynthesis | cytosol | - | unknown gene and YS5_RS0100305 and YS5_RS0105110 and YS5_RS0105055 and YS5_RS0113640 and YS5_RS0113540 and YS5_RS0105035 and YS5_RS0105005 and YS5_RS0103580 and YS5_RS0106570 and YS5_RS0105040 and YS5_RS0112430 and YS5_RS0109350 and YS5_RS0112775 and YS5_RS0106205 and YS5_RS0105105 and YS5_RS0118185 and unknown genes and (YS5_RS0119175 or YS5_RS0109695) and YS5_RS0105060 and YS5_RS0111115 and YS5_RS0105150 and YS5_RS0112760 and YS5_RS0120660 and YS5_RS0117400 and YS5_RS0105075 and (YS5_RS0105010 or YS5_RS0109690) and YS5_RS0105070 and YS5_RS0103595 and YS5_RS0105120 and YS5_RS0110185 and YS5_RS0120440 and YS5_RS0120435 and YS5_RS0116945 and YS5_RS0100345 and YS5_RS0122640 and YS5_RS0111740 and unknown gene and YS5_RS0103570 and YS5_RS0105030 and YS5_RS0104950 and YS5_RS0122850 and YS5_RS0105085 and YS5_RS0120655 and YS5_RS0105080 and YS5_RS0108825 and YS5_RS0117585 and (YS5_RS0105315 or YS5_RS0118890) and YS5_RS0105090 and YS5_RS0104995 and YS5_RS0105155 and YS5_RS0120765 and YS5_RS0103575 and YS5_RS0122645 and YS5_RS0104985 and unknown gene and YS5_RS0105100 and YS5_RS0105000 and YS5_RS0118170 and YS5_RS0105045 and YS5_RS0112765 and YS5_RS0104415 and YS5_RS0103010 and YS5_RS0121590 and YS5_RS0115340 and YS5_RS0105065 and YS5_RS0103585 and YS5_RS0105050 and YS5_RS0105020 and YS5_RS0107545 and YS5_RS0106210 and YS5_RS0105095 and YS5_RS0105025 and YS5_RS0105115 and YS5_RS0111100 and YS5_RS0106575 | -
rtranscription: RNA transcription | -> RNA transcription | cytosol | - | YS5_RS0122880 and unknown gene and YS5_RS0116650 and YS5_RS0120745 and YS5_RS0122655 and unknown gene and YS5_RS0111105 and unknown gene and YS5_RS0122660 and YS5_RS0115120 and YS5_RS0122840 and YS5_RS0104990 and YS5_RS0121595 | -
Boundary reactions, cytosol, leaves the system: 4-Hydroxy-benzyl alcohol; 5-deoxyribose; 5-Methylthio-D-ribose; S-Adenosyl-4-methylthio-2-oxobutanoate; glycolaldehyde; Hydroquinone; Sodium; Biotin; 5-Deoxyadenosine; [ThiS protein].
Boundary reactions, cytosol, both ways: 4,5-dihydroxy-2,3-pentanedione; Produced biomass; 5,6-Dimethylbenzimidazole; Sulfur; Thiocarboxy-[ThiS protein].
Boundary reactions, extracellular space, both ways: (S)-propane-1,2-diol; 1,5-Diaminopentane; 2-Dehydro-3-deoxy-D-gluconate; 2-Demethylmenaquinone 8; (3,4-dihydroxyphenyl)acetate; L-dopa; 3-Hydroxyphenylacetate; 4-Aminobutanoate; 4-Aminobenzoate; 5-Aminosalicylic Acid (Mesalamine); 5-Fluorouracil; 7-Aminoclonazepam; Acetate; N-Acetyl-5-Aminosalicylic Acid; Acetaldehyde; N-acetyl-D-glucosamine; N-Acetylisoniazid; N-acetylneuraminate; Adenine; Adenosylcobalamin; 2-Oxoglutarate; D-alanine; L-alanine; L-alanyl-L-aspartate; L-alanyl-L-glutamine; L-alanyl-L-glutamate; L-alanylglycine; L-alanyl-L-histidine; L-alanyl-L-leucine; L-alanyl-L-threonine; Allantoin; 7-Amino Nitrozepam; L-arabinose; Arbutin; L-arginine; L-aspartate; (R)-3-hydroxybutyrate; benzoate; Benzamide; calcium(2+); Cob(I)alamin; Cob(II)alamin; Cadmium; L-cysteinylglycine; Chloramphenicol; Citrate; Chloride; Carbon dioxide; Co2+; L-Carnitine; cytosine; crotonobetaine; Cu2+; L-cysteine; Clonazepam; Gemcitabine; 2,2-Difluorodeoxyuridine; 5,6-Dihydro-5-fluorouracil; Dimethyl sulfide; Dimethyl sulfoxide; Dopamine; 2-deoxy-D-ribose; Ethanolamine; Ethanol; 5-Fluorocytosine; Fe2+; Fe3+; Ferrichrome; Folate; Formate; D-Fructose; L-Fucose 1-phosphate; L-fucose; Fumarate; D-Glucose 6-phosphate; D-Galactose; D-Galactarate; D-Galactonate; galactitol; D-Galacturonate; D-Glucosamine; gamma-butyrobetaine; glycolaldehyde; D-glucose; D-gluconate; D-glucarate(2-); D-glucuronate; L-glutamine; L-glutamate; Glycine; Glycyl-L-asparagine; Glycyl-L-aspartate; glycine betaine; Glycerol; Glycerol 3-phosphate; Gly-Cys; Glycyl-L-glutamine; Glycyl-L-glutamate; Glycylleucine; Glycyl-L-methionine; Glycylphenylalanine; Glycylproline; Glycyl-L-tyrosine; proton; Water; Hydrogen sulfide; Hexadecanoate (n-C16:0); Hg2+; L-histidine; Hypoxanthine; L-Idonate; L-isoleucine; Isoniazid; potassium; D-lactate; L-lactate; L-leucine; L-lysine; L-malate; Maltose; Maltohexaose; maltotriose; D-Mannose; D-Mannose 6-phosphate; mannotriose (beta-1,4); Melibiose; methanol; D-Methionine; L-methionine; L-methionyl-L-alanine; L-methionine-R-sulfoxide; L-Methionine Sulfoxide; magnesium; Mn2+; D-Mannitol; Menaquinone 8; Sodium; Nitrosochloramphenicol; Ammonium; nickel; NMN; Nitrite; Nitrate; Nitrazepam, Benzalin, Neozepam; O2; Oxaloacetate; octadecanoate (n-C18:0); Ornithine; oxalate(2-); Lead.
Boundary reactions, extracellular space, both ways: p-Cresol; L-phenylalanine; Protoheme; hydrogenphosphate; Pimelate; (R)-Pantothenate; Propionate; Diphosphate; Phenylpropanoate; L-proline; Putrescine; Pyruvate; D-ribose; Riboflavin; L-Rhamnose; Salicin; D-glucitol; selenate; selenite; D-serine; L-serine; Siroheme; sulfate; Spermidine; Succinate; Sucrose; Thiamin; L-threonine; trimethylamine; Trimethylamine N-oxide; Trehalose; L-tryptophan; thiosulfate(2-); tetradecanoate (n-C14:0); L-tyrosine; uracil; L-valine; Xanthine; xanthosine; aldehydo-D-xylose; Zinc.